Transport, Outer Membrane Porin in Achromobacter xylosoxidans
Subsystem of Achromobacter xylosoxidans GCA_036527295.1 (cristalzucsd/Achromobacter_xylosoxidans), a genome-scale metabolic model of Achromobacter xylosoxidans. It holds 92 reactions and 38 genes.
The model file names no subsystems; reactions are grouped by the subsystem or pathway that their identifiers have in BiGG, VMH, KEGG or MetaCyc, so a group may be only a fragment of its pathway.

1. Acetate transport via diffusion (extracellular to periplasm) (ACtex)
   Acetate [extracellular] ⇌ Acetate [periplasm]
   Genes: G_MEE9938481__46__1 [MEE9938481.1]

2. L-glutamate transport via diffusion (extracellular to periplasm) (GLUtex)
   L-Glutamate [extracellular] ⇌ L-Glutamate [periplasm]

3. Glycine transport via diffusion (extracellular to periplasm) (GLYtex)
   Glycine [extracellular] ⇌ Glycine [periplasm]

4. Glycerol transport via diffusion (extracellular to periplasm) (GLYCtex)
   Glycerol [extracellular] ⇌ Glycerol [periplasm]

5. Proton transport via diffusion (extracellular to periplasm) (Htex)
   H+ [extracellular] ⇌ H+ [periplasm]

6. H2O transport via diffusion (extracellular to periplasm) (H2Otex)
   H2O [extracellular] ⇌ H2O [periplasm]

7. D-galactonate transport via diffusion (extracellular to periplasm) (GALCTNtex)
   D-Galactonate [extracellular] ⇌ D-Galactonate [periplasm]
   Genes: G_MEE9938870__46__1 [MEE9938870.1] or G_MEE9942074__46__1 [MEE9942074.1] or G_MEE9940484__46__1 [MEE9940484.1] or G_MEE9940876__46__1 [MEE9940876.1]

8. D-glucosamine transport via diffusion (extracellular to periplasm) (GAMtex)
   D-Glucosamine [extracellular] ⇌ D-Glucosamine [periplasm]

9. Gamma-butyrobetaine transport via diffusion (extracellular to periplasm) (GBBTNtex)
   Gamma-butyrobetaine [extracellular] ⇌ Gamma-butyrobetaine [periplasm]
   Genes: G_MEE9938428__46__1 [MEE9938428.1]

10. L-lactate transport via diffusion (extracellular to periplasm) (L_LACtex)
   L-Lactate [extracellular] ⇌ L-Lactate [periplasm]

11. L-histidine transport via diffusion (extracellular to periplasm) (HIStex)
   L-Histidine [extracellular] ⇌ L-Histidine [periplasm]
   Genes: G_MEE9937916__46__1 [MEE9937916.1]

12. Hexanoate transport via diffusion (extracellular to periplasm) (HXAtex)
   Hexanoate (n-C6:0) [extracellular] ⇌ Hexanoate (n-C6:0) [periplasm]

13. Hypoxanthine transport via diffusion (extracellular to periplasm) (HYXNtex)
   Hypoxanthine [extracellular] ⇌ Hypoxanthine [periplasm]

14. L-isoleucine transport via diffusion (extracellular to periplasm) (ILEtex)
   L-Isoleucine [extracellular] ⇌ L-Isoleucine [periplasm]

15. Inositol transport via diffusion (extracellular to periplasm) (INSTtex)
   Myo-Inositol [extracellular] ⇌ Myo-Inositol [periplasm]
   Genes: G_MEE9937912__46__1 [MEE9937912.1]

16. Potassium transport via diffusion (extracellular to periplasm) (Ktex)
   Potassium [extracellular] ⇌ Potassium [periplasm]

17. D-gluconate transport via diffusion (extracellular to periplasm) (GLCNtex)
   D-Gluconate [extracellular] ⇌ D-Gluconate [periplasm]

18. L-glutamine transport via diffusion (extracellular to periplasm) (GLNtex)
   L-Glutamine [extracellular] ⇌ L-Glutamine [periplasm]

19. Oxygen transport via diffusion (extracellular to periplasm) (O2tex)
   O2 [extracellular] ⇌ O2 [periplasm]

20. L-aspartate transport via diffusion (extracellular to periplasm) (ASPtex)
   L-Aspartate [extracellular] ⇌ L-Aspartate [periplasm]

21. L-phenylalanine transport via diffusion (extracellular to periplasm) (PHEtex)
   L-Phenylalanine [extracellular] ⇌ L-Phenylalanine [periplasm]

22. Phosphate transport via diffusion (extracellular to periplasm) (PItex)
   Phosphate [extracellular] ⇌ Phosphate [periplasm]

23. L-lysine transport via diffusion (extracellular to periplasm) (LYStex)
   L-Lysine [extracellular] ⇌ L-Lysine [periplasm]

24. D-fructose transport via diffusion (extracellular to periplasm) (FRUtex)
   D-Fructose [extracellular] ⇌ D-Fructose [periplasm]

25. Fumarate transport via diffusion (extracellular to periplasm) (FUMtex)
   Fumarate [extracellular] ⇌ Fumarate [periplasm]

26. Iron (II) transport via diffusion (extracellular to periplasm) (FE2tex)
   Fe2+ [extracellular] ⇌ Fe2+ [periplasm]
   Genes: G_MEE9940282__46__1 [MEE9940282.1] or G_MEE9938615__46__1 [MEE9938615.1]

27. Nitrite transport via diffusion (extracellular to periplasm) (NO2tex)
   Nitrite [extracellular] ⇌ Nitrite [periplasm]
   Genes: G_MEE9940051__46__1 [MEE9940051.1] or G_MEE9940050__46__1 [MEE9940050.1]

28. Pantothenate transport via diffusion (extracellular to periplasm) (PNTOtex)
   (R)-Pantothenate [extracellular] ⇌ (R)-Pantothenate [periplasm]

29. Urea transport via diffusion (extracellular to periplasm) (UREAtex)
   Urea [extracellular] ⇌ Urea [periplasm]

30. L-valine transport via diffusion (extracellular to periplasm) (VALtex)
   L-Valine [extracellular] ⇌ L-Valine [periplasm]

31. Phosphonate transport via diffusion (extracellular to periplasm) (PPTtex)
   Phosphonate [extracellular] ⇌ Phosphonate [periplasm]
   Genes: G_MEE9940567__46__1 [MEE9940567.1]

32. L-serine transport via diffusion (extracellular to periplasm) (SERtex)
   L-Serine [extracellular] ⇌ L-Serine [periplasm]

33. Nitric oxide transport via diffusion (extracellular to periplasm) (NOtex)
   Nitric oxide [extracellular] ⇌ Nitric oxide [periplasm]

34. Nitrious oxide transport via diffusion (extracellular to periplasm) (N2Otex)
   Nitrous oxide [extracellular] ⇌ Nitrous oxide [periplasm]

35. Phenethylamine transport via diffusion (extracellular to periplasm) (PEAMNtex)
   Phenethylamine [extracellular] ⇌ Phenethylamine [periplasm]

36. Sulfite transport via diffusion (extracellular to periplasm) (SO3tex)
   Sulfite [extracellular] ⇌ Sulfite [periplasm]
   Genes: G_MEE9941466__46__1 [MEE9941466.1]

37. Sulfate transport via diffusion (extracellular to periplasm) (SO4tex)
   Sulfate [extracellular] ⇌ Sulfate [periplasm]

38. Succinate transport via diffusion (extracellular to periplasm) (SUCCtex)
   Succinate [extracellular] ⇌ Succinate [periplasm]

39. Citrate transport via diffusion (extracellular to periplasm) (CITtex)
   Citrate [extracellular] ⇌ Citrate [periplasm]
   Genes: G_MEE9938338__46__1 [MEE9938338.1]

40. L-methionine transport via diffusion (extracellular to periplasm) (METtex)
   L-Methionine [extracellular] ⇌ L-Methionine [periplasm]

41. Molybdate transport via diffusion (extracellular to periplasm) (MOBDtex)
   Molybdate [extracellular] ⇌ Molybdate [periplasm]
   Genes: G_MEE9941633__46__1 [MEE9941633.1]

42. Nickel transport via diffusion (extracellular to periplasm) (NI2tex)
   Nickel [extracellular] ⇌ Nickel [periplasm]

43. Nicotinic acid transport via diffusion (extracellular to periplasm) (NACtex)
   Nicotinate [extracellular] ⇌ Nicotinate [periplasm]

44. Ammonia transport via diffusion (extracellular to periplasm) (NH4tex)
   Ammonium [extracellular] ⇌ Ammonium [periplasm]

45. Hydrogen peroxide transport via diffusion (external) (H2O2tex)
   Hydrogen peroxide [extracellular] ⇌ Hydrogen peroxide [periplasm]

46. L-alanine transport via diffusion (extracellular to periplasm) (ALAtex)
   L-Alanine [extracellular] ⇌ L-Alanine [periplasm]

47. L-ascorbate transport via diffusion (extracellular to periplasm) (ASCBtex)
   L-Ascorbate [extracellular] ⇌ L-Ascorbate [periplasm]

48. Butyrate transport via diffusion (extracellular to periplasm) (BUTtex)
   Butyrate (n-C4:0) [extracellular] ⇌ Butyrate (n-C4:0) [periplasm]

49. Iron (III) transport via diffusion (extracellular to periplasm) (FE3tex)
   Iron (Fe3+) [extracellular] ⇌ Iron (Fe3+) [periplasm]

50. Magnesium (Mg+2) transport via diffusion (extracellular to periplasm) (MG2tex)
   Magnesium [extracellular] ⇌ Magnesium [periplasm]
   Genes: G_MEE9941112__46__1 [MEE9941112.1]

51. Zinc (Zn+2) transport via diffusion (extracellular to periplasm) (Zn2tex)
   Zinc [extracellular] ⇌ Zinc [periplasm]

52. Cadmium (Cd+2) transport via diffusion (extracellular to periplasm) (CD2tex)
   Cadmium [extracellular] ⇌ Cadmium [periplasm]
   Genes: G_MEE9942111__46__1 [MEE9942111.1]

53. CO2 transport via diffusion (extracellular to periplasm) (CO2tex)
   CO2 [extracellular] ⇌ CO2 [periplasm]

54. Cobalt (Co+2) transport via diffusion (extracellular to periplasm) (COBALT2tex)
   Co2+ [extracellular] ⇌ Co2+ [periplasm]

55. Cytosine transport via diffusion (extracellular to periplasm) (CSNtex)
   Cytosine [extracellular] ⇌ Cytosine [periplasm]

56. Xanthosine transport via diffusion (extracellular to periplasm) (XTSNtex)
   Xanthosine [extracellular] ⇌ Xanthosine [periplasm]
   Genes: G_MEE9941395__46__1 [MEE9941395.1]

57. L-cysteine transport via diffusion (extracellular to periplasm) (CYStex)
   L-Cysteine [extracellular] ⇌ L-Cysteine [periplasm]

58. H2s transport via diffusion (extracellular to periplasm) (H2Stex)
   Hydrogen sulfide [extracellular] ⇌ Hydrogen sulfide [periplasm]

59. CMP transport via diffusion (extracellular to periplasm) (CMPtex)
   CMP [extracellular] ⇌ CMP [periplasm]
   Genes: G_MEE9941657__46__1 [MEE9941657.1] or G_MEE9940027__46__1 [MEE9940027.1] or G_MEE9941535__46__1 [MEE9941535.1] or G_MEE9939104__46__1 [MEE9939104.1]

60. Copper (Cu+2) transport via diffusion (extracellular to periplasm) (CU2tex)
   Copper [extracellular] ⇌ Copper [periplasm]

61. Chloride (Cl-1) transport via diffusion (extracellular to periplasm) (CLtex)
   Chloride [extracellular] ⇌ Chloride [periplasm]

62. Manganese (Mn+2) transport via diffusion (extracellular to periplasm) (MNtex)
   Manganese [extracellular] ⇌ Manganese [periplasm]

63. O-Acetyl-L-serine transport via diffusion (extracellular to periplasm) (ACSERtex)
   O-Acetyl-L-serine [extracellular] ⇌ O-Acetyl-L-serine [periplasm]
   Genes: G_MEE9938604__46__1 [MEE9938604.1] or G_MEE9937779__46__1 [MEE9937779.1]

64. Malate transport via diffusion (extracellular to periplasm) (MALtex)
   L-Malate [extracellular] ⇌ L-Malate [periplasm]

65. Thiamine transport via diffusion (extracellular to periplasm) (THMtex)
   Thiamin [extracellular] ⇌ Thiamin [periplasm]

66. L-proline transport via diffusion (extracellular to periplasm) (PROtex)
   L-Proline [extracellular] ⇌ L-Proline [periplasm]

67. L-asparagine transport via diffusion (extracellular to periplasm) (ASNtex)
   L-Asparagine [extracellular] ⇌ L-Asparagine [periplasm]

68. Calcium (Ca+2) transport via diffusion (extracellular to periplasm) (CA2tex), EC 3.6.3.8
   Calcium [extracellular] ⇌ Calcium [periplasm]

69. D-Malate transport via diffusion (extracellular to periplasm) (MALDtex)
   D-Malate [extracellular] ⇌ D-Malate [periplasm]

70. Methanol transport via diffusion (extracellular to periplasm) (MEOHtex)
   Methanol [extracellular] ⇌ Methanol [periplasm]

71. Biotin transport via diffusion (extracellular to periplasm) (BTNtex)
   Biotin [extracellular] ⇌ Biotin [periplasm]
   Genes: G_MEE9942312__46__1 [MEE9942312.1]

72. Pyridoxal transport via diffusion (extracellular) (PYDXtex)
   Pyridoxal [extracellular] ⇌ Pyridoxal [periplasm]

73. Nitrate transport via diffusion (extracellular to periplasm) (NO3tex)
   Nitrate [extracellular] ⇌ Nitrate [periplasm]

74. Allantoin transport via diffusion (extracellular to periplasm) (ALLTNtex)
   Allantoin [extracellular] ⇌ Allantoin [periplasm]

75. Ornithine transport via diffusion (extracellular to periplasm) (ORNtex)
   Ornithine [extracellular] ⇌ Ornithine [periplasm]

76. (S)-Propane-1,2-diol transport via diffusion (extracellular to periplasm) (12PPDStex)
   (S)-Propane-1,2-diol [extracellular] ⇌ (S)-Propane-1,2-diol [periplasm]

77. Alpha-ketoglutarate transport via diffusion (extracellular to periplasm) (AKGtex)
   2-Oxoglutarate [extracellular] ⇌ 2-Oxoglutarate [periplasm]

78. Propionate transport via diffusion (PPAtex)
   Propionate (n-C3:0) [extracellular] ⇌ Propionate (n-C3:0) [periplasm]

79. L-threonine transport via diffusion (extracellular to periplasm) (THRtex)
   L-Threonine [extracellular] ⇌ L-Threonine [periplasm]

80. Acetoacetate transport via diffusion (extracellular to periplasm) (ACACtex)
   Acetoacetate [extracellular] ⇌ Acetoacetate [periplasm]

81. Pyruvate transport via diffusion (extracellular to periplasm) (PYRtex)
   Pyruvate [extracellular] ⇌ Pyruvate [periplasm]

82. L-arabinose transport via diffusion (extracellular to periplasm) (ARBtex)
   L-Arabinose [extracellular] ⇌ L-Arabinose [periplasm]
   Genes: G_MEE9938652__46__1 [MEE9938652.1]

83. Quinate transport via diffusion (extracellular to periplasm) (QUIN2tex)
   Quinate [extracellular] ⇌ Quinate [periplasm]
   Genes: G_MEE9937212__46__1 [MEE9937212.1]

84. D-methionine transport via diffusion (extracellular to periplasm) (METDtex)
   D-Methionine [extracellular] ⇌ D-Methionine [periplasm]
   Genes: G_MEE9937370__46__1 [MEE9937370.1] or G_MEE9937752__46__1 [MEE9937752.1]

85. Adenine transport via diffusion (extracellular to periplasm) (ADEtex)
   Adenine [extracellular] ⇌ Adenine [periplasm]
   Genes: G_MEE9941793__46__1 [MEE9941793.1]

86. L-galactonate transport via diffusion (extracellular to periplasm) (GALCTNLtex)
   L-Galactonate [extracellular] ⇌ L-Galactonate [periplasm]
   Genes: G_MEE9941370__46__1 [MEE9941370.1]

87. Sodium transport via diffusion (extracellular to periplasm) (NAtex)
   Sodium [extracellular] ⇌ Sodium [periplasm]
   Genes: G_MEE9941675__46__1 [MEE9941675.1]

88. Tungstate transport via diffusion (extracellular to periplasm) (TUNGStex)
   Tungstate [extracellular] ⇌ Tungstate [periplasm]
   Genes: G_MEE9941312__46__1 [MEE9941312.1]

89. Tetracycline transport via diffusion (extracellular to periplasm) (TTRCYCtex)
   Tetracycline [extracellular] ⇌ Tetracycline [periplasm]
   Genes: G_MEE9941896__46__1 [MEE9941896.1]

90. Superoxide anion transport via diffusion (extracellular to periplasm) (O2Stex)
   Superoxide anion [extracellular] ⇌ Superoxide anion [periplasm]
   Genes: G_MEE9941714__46__1 [MEE9941714.1]

91. D-tartrate transport via diffusion (extracellular to periplasm) (TARTRDtex)
   D-tartrate [extracellular] ⇌ D-tartrate [periplasm]
   Genes: G_MEE9941755__46__1 [MEE9941755.1]

92. Meso-2,6-Diaminoheptanedioate transport via diffusion (extracellular to periplasm) (26DAHtex)
   Meso-2,6-Diaminoheptanedioate [extracellular] ⇌ Meso-2,6-Diaminoheptanedioate [periplasm]
   Genes: G_MEE9937545__46__1 [MEE9937545.1]